Bacterial chemotaxis - Brucella suis ATCC 23445
KEGG pathway bmt02030
Organism: Brucella suis ATCC 23445 (Prokaryotes > Bacteria > Alphaproteobacteria > Brucella)
Derived from the reference map by orthology, which does not show that the pathway is active here.
Class: Cellular Processes > Cell motility

## Interactions and regulation (reference wiring, genes placed by orthology)
- Key: -> activation, -| inhibition, => induced expression, =| repressed expression, --- binding, -+- dissociation, ..> indirect effect, -/- lost interaction, ... state change.
- the complex of fliN + BSUIS_B0131 [fliM] ..> the complex of BSUIS_B0132 [motA] + BSUIS_B1189 [motB]/BSUIS_B1371 [motB]
- D-Ribose -> BSUIS_A0573 [rbsB]/BSUIS_B0991 [rbsB]

## Genes
- BSUIS_A0573: Hypothetical protein [K10439]
- BSUIS_B0991: Hypothetical protein, conserved [K10439]
- BSUIS_B0131: Hypothetical protein, conserved [K02416]
- fliN (BSUIS_B0129): flagellar motor switch protein FliN [K02417]
- BSUIS_B0132: Hypothetical protein, conserved [K02556]
- BSUIS_B1189: Hypothetical protein, conserved [K02557]
- BSUIS_B1371: Hypothetical protein, conserved [K02557]
